Fructose and mannose metabolism in Lactobacillus acetotolerans DSM 20749 = JCM 3825
Subsystem of Lactobacillus acetotolerans DSM 20749 = JCM 3825 (Tjmoutinho/Lactobacillus), a genome-scale metabolic model of Lactobacillus acetotolerans DSM 20749 = JCM 3825. It holds 6 reactions and 5 genes.
The model file names no subsystems; reactions are grouped by the subsystem or pathway that their identifiers have in BiGG, VMH, KEGG or MetaCyc, so a group may be only a fragment of its pathway.

- ATP + L-Fucose ⇌ ADP + H+ + L-Fucose 1-phosphate in the cytosol. ATP:6-deoxy-L-galactose 1-phosphotransferase (EC 2.7.1.52), encoded by 1423714_._4_._peg_._1236.
- ATP + D-Fructose ⇌ ADP + H+ + D-fructose-1-phosphate in the cytosol. ATP:D-fructose 1-phosphotransferase (EC 2.7.1.3), encoded by 1423714_._4_._peg_._853.
- ATP + D-fructose-1-phosphate ⇌ ADP + H+ + D-fructose-1,6-bisphosphate in the cytosol. ATP:D-fructose-1-phosphate 6-phosphotransferase (EC 2.7.1.56), encoded by 1423714_._4_._peg_._1236.
- D-fructose-1-phosphate ⇌ Glycerone-phosphate + D-Glyceraldehyde in the cytosol. D-Fructose 1-phosphate D-glyceraldehyde-3-phosphate-lyase (EC 4.1.2.13), encoded by 1423714_._4_._peg_._344.
- L-Rhamnulose 1-phosphate ⇌ Glycerone-phosphate + L-Lactaldehyde in the cytosol. L-Rhamnulose-1-phosphate lactaldehyde-lyase (EC 4.1.2.19), encoded by 1423714_._4_._peg_._1381.
- ATP + D-Glyceraldehyde ⇌ ADP + H+ + Glyceraldehyde3-phosphate in the cytosol. ATP:D-glyceraldehyde 3-phosphotransferase (EC 2.7.1.28), encoded by 1423714_._4_._peg_._864.